Cecum.out.p_ctg.gfa.seq.fa.len.circular.fa.045 (ParkinsonLab/ChickenGIT_modeling): (S)-lactate fermentation to propanoate, acetate and hydrogen
Organism: an organism or community that the file does not name
4 reactions and 4 genes.

reaction | equation | compartment | EC | gene rule | PMID
rxn00157_c0: Acetyl-CoA:formate C-acetyltransferase | Pyruvate + CoA → Acetyl-CoA + Formate | cytosol | 2.3.1.54 | Cecum_out_p_ctg_gfa_seq_fa_len_circular__1504880_1507102 | -
rxn00173_c0: acetyl-CoA:phosphate acetyltransferase | Phosphate + Acetyl-CoA ⇌ CoA + Acetylphosphate | cytosol | 2.3.1.8 | Cecum_out_p_ctg_gfa_seq_fa_len_circular__1380205_1381191 | -
rxn00225_c0: ATP:acetate phosphotransferase | ATP + Acetate ⇌ ADP + Acetylphosphate | cytosol | 2.7.2.1 | Cecum_out_p_ctg_gfa_seq_fa_len_circular__1556158_1557348 or Cecum_out_p_ctg_gfa_seq_fa_len_circular__1557681_1558892 | -
rxn04794_c0: propanoyl-CoA:formate C-propanoyltransferase | CoA + 2-Oxobutyrate → Formate + Propionyl-CoA | cytosol | 2.3.1.54 | Cecum_out_p_ctg_gfa_seq_fa_len_circular__1504880_1507102 | -